A KEGG organism pathway
Organism: Synechococcus sp. CC9605 (Prokaryotes > Bacteria > Cyanobacteriota > Synechococcus)
Genes are placed on KEGG's reference pathway by orthology. The organism may not use every step.

Interactions and regulation (reference wiring, genes placed by orthology)
  Syncc9605_2116 [lpxA] activates KDO2-lipid A.

Genes
  Syncc9605_1135: N-acetylmuramoyl-L-alanine amidase [K01448; EC 3.5.1.28]
  Syncc9605_2303: Secretion protein HlyD [K03585]
  Syncc9605_2116: acyl-(acyl-carrier-protein)--UDP-N-acetylglucosamine O-acyltransferase [K00677; EC 2.3.1.129]

This pathway is Cationic antimicrobial peptide (CAMP) resistance - Synechococcus sp. CC9605.
KEGG pathway syd01503
Class: Human Diseases > Drug resistance: antimicrobial
